fluxes_TFA_aerobic (danielpgp1012/Systems-Biology): Reactions with no subsystem (part 1 of 3)
Organism: Escherichia coli str. K-12 substr. MG1655
253 reactions.

1. LMPD_1_10fthf_c
   2 3-Phospho-D-glycerate + L-Aspartate + 16 ATP + CO2 + D-Erythrose 4-phosphate + 3 L-Glutamate + 10 H2O + 4 NAD+ + 4 Ammonium + 2 Phosphoenolpyruvate + alpha-D-Ribose 5-phosphate → 10-Formyltetrahydrofolate + 12 ADP + 2 2-Oxoglutarate + 4 AMP + Fumarate + Glycine + Glycolate + 28 H+ + 4 NADH + 18 Phosphate + 4 Diphosphate + Pyruvate  (cytosol)

2. LMPD_5_2dmmql8_c
   2-Oxoglutarate + 26 ATP + D-Erythrose 4-phosphate + 16 Flavodoxin reduced + 8 Glyceraldehyde 3-phosphate + 24 H+ + 8 NADH + 9 NADPH + 2 Phosphoenolpyruvate + 7 Pyruvate → 2-Demethylmenaquinol 8 + 25 ADP + AMP + 10 CO2 + 16 flavodoxin semi oxidized + 17 H2O + 8 NAD+ + 9 NADP+ + 4 Phosphate + 17 Diphosphate  (cytosol)

3. LMPD_153_mql8_c
   2-Oxoglutarate + 29 ATP + D-Erythrose 4-phosphate + 16 Flavodoxin reduced + Formate + 8 Glyceraldehyde 3-phosphate + 25 H+ + 9 NADH + 10 NADPH + 2 Phosphoenolpyruvate + 7 Pyruvate + alpha-D-Ribose 5-phosphate → 26 ADP + 3 AMP + 10 CO2 + 16 flavodoxin semi oxidized + 15 H2O + Menaquinol 8 + (2R,4S)-2-methyl-2,3,3,4-tetrahydroxytetrahydrofuran + 9 NAD+ + 10 NADP+ + 6 Phosphate + 19 Diphosphate  (cytosol)

4. LMPD_24_accoa_c
   2 3-Phospho-D-glycerate + Acetyl-CoA + 3 L-Aspartate + 18 ATP + 2 Formate + 2 L-Glutamate + 2 H2O + 2 NAD+ + 5 NADPH + 2 Ammonium + 2 Pyruvate + alpha-D-Ribose 5-phosphate + Sulfate + Reduced thioredoxin → Acetate + 12 ADP + 2 2-Oxoglutarate + 6 AMP + 2 CO2 + 2 CoA + 2 Fumarate + 9 H+ + 2 NADH + 5 NADP+ + 14 Phosphate + 5 Diphosphate + Oxidized thioredoxin  (cytosol)

5. LMPD_25_accoa_c
   2 3-Phospho-D-glycerate + Acetyl-CoA + 3 L-Aspartate + 20 ATP + 2 Formate + 2 L-Glutamate + 2 H2O + 2 NAD+ + 5 NADPH + 2 Ammonium + 2 Pyruvate + alpha-D-Ribose 5-phosphate + Sulfate + Reduced thioredoxin → Acetate + 16 ADP + 2 2-Oxoglutarate + 4 AMP + 2 CO2 + 2 CoA + 2 Fumarate + 9 H+ + 2 NADH + 5 NADP+ + 14 Phosphate + 5 Diphosphate + Oxidized thioredoxin  (cytosol)

6. LMPD_30_ala-L_c
   L-Glutamate + Pyruvate → 2-Oxoglutarate + L-Alanine  (cytosol)

7. LMPD_124_hemeO_c
   17 ATP + Fe2+ + 6 Flavodoxin reduced + 3 Glyceraldehyde 3-phosphate + 8 L-Glutamate + 25 H+ + 3 NADH + 11 NADPH + O2 + Protoporphyrin + 3 Pyruvate → 9 ADP + 8 AMP + 9 CO2 + 6 flavodoxin semi oxidized + 15 H2O + Heme O + 3 NAD+ + 11 NADP+ + 4 Ammonium + 14 Diphosphate + Protoporphyrinogen IX  (cytosol)

8. LMPD_125_hemeO_c
   21 ATP + Fe2+ + 6 Flavodoxin reduced + 3 Glyceraldehyde 3-phosphate + 8 L-Glutamate + 23 H+ + 3 NADH + 11 NADPH + Protoporphyrin + 3 Pyruvate + 2 alpha-D-Ribose 5-phosphate → 2 5'-deoxyribose + 9 ADP + 12 AMP + 9 CO2 + 6 flavodoxin semi oxidized + 9 H2O + Heme O + 3 NAD+ + 11 NADP+ + 4 Ammonium + 2 Phosphate + 18 Diphosphate + Protoporphyrinogen IX  (cytosol)

9. LMPD_128_ile-L_c
   L-Aspartate + 2 ATP + L-Glutamate + 3 H+ + 3 NADPH + Pyruvate → 2 ADP + 2-Oxoglutarate + CO2 + L-Isoleucine + 3 NADP+ + Ammonium + 2 Phosphate  (cytosol)

10. LMPD_129_leu-L_c
   Acetyl-CoA + L-Glutamate + H+ + NAD+ + NADPH + 2 Pyruvate → 2-Oxoglutarate + 2 CO2 + CoA + L-Leucine + NADH + NADP+  (cytosol)

11. LMPD_134_lys-L_c
   L-Aspartate + ATP + L-Glutamate + 2 H+ + 2 NADPH + Pyruvate + Succinyl-CoA → ADP + 2-Oxoglutarate + CO2 + CoA + L-Lysine + 2 NADP+ + Phosphate + Succinate  (cytosol)

12. LMPD_135_malcoa_c
   2 3-Phospho-D-glycerate + 2 Acetyl-CoA + 3 L-Aspartate + 19 ATP + 2 Formate + 2 L-Glutamate + 3 H2O + 2 NAD+ + 5 NADPH + 2 Ammonium + 2 Pyruvate + alpha-D-Ribose 5-phosphate + Sulfate + Reduced thioredoxin → Acetate + 13 ADP + 2 2-Oxoglutarate + 6 AMP + CO2 + 2 CoA + 2 Fumarate + 11 H+ + Malonyl-CoA + 2 NADH + 5 NADP+ + 15 Phosphate + 5 Diphosphate + Oxidized thioredoxin  (cytosol)

13. LMPD_136_malcoa_c
   2 3-Phospho-D-glycerate + 2 Acetyl-CoA + 3 L-Aspartate + 21 ATP + 2 Formate + 2 L-Glutamate + 3 H2O + 2 NAD+ + 5 NADPH + 2 Ammonium + 2 Pyruvate + alpha-D-Ribose 5-phosphate + Sulfate + Reduced thioredoxin → Acetate + 17 ADP + 2 2-Oxoglutarate + 4 AMP + CO2 + 2 CoA + 2 Fumarate + 11 H+ + Malonyl-CoA + 2 NADH + 5 NADP+ + 15 Phosphate + 5 Diphosphate + Oxidized thioredoxin  (cytosol)

14. LMPD_154_murein3p3p_p
   4 Acetyl-CoA [cytosol] + 2 L-Aspartate [cytosol] + 22 ATP [cytosol] + 4 D-Fructose 6-phosphate [cytosol] + 6 L-Glutamate [cytosol] + 4 H2O [cytosol] + 6 NADPH [cytosol] + 4 Ammonium [cytosol] + 2 Phosphoenolpyruvate [cytosol] + 4 Pyruvate [cytosol] + 2 Succinyl-CoA [cytosol] + 2 H2O [periplasm] → 22 ADP [cytosol] + 4 2-Oxoglutarate [cytosol] + 6 CoA [cytosol] + 18 H+ [cytosol] + 6 NADP+ [cytosol] + 20 Phosphate [cytosol] + 4 Diphosphate [cytosol] + 2 Succinate [cytosol] + two linked disacharide tripeptide murein units (uncrosslinked, middle of chain) [periplasm]

15. LMPD_155_murein3px4p_p
   4 Acetyl-CoA [cytosol] + 2 L-Aspartate [cytosol] + 22 ATP [cytosol] + 4 D-Fructose 6-phosphate [cytosol] + 10 L-Glutamate [cytosol] + 2 H2O [cytosol] + 6 NADPH [cytosol] + 4 Ammonium [cytosol] + 2 Phosphoenolpyruvate [cytosol] + 8 Pyruvate [cytosol] + 2 Succinyl-CoA [cytosol] + H2O [periplasm] → 22 ADP [cytosol] + 8 2-Oxoglutarate [cytosol] + 6 CoA [cytosol] + 18 H+ [cytosol] + 6 NADP+ [cytosol] + 20 Phosphate [cytosol] + 4 Diphosphate [cytosol] + 2 Succinate [cytosol] + D-Alanine [periplasm] + D-Alanyl-D-alanine [periplasm] + two disacharide linked murein units, tripeptide crosslinked tetrapeptide (A2pm->D-ala) (middle of chain) [periplasm]

16. LMPD_156_murein4p4p_p
   4 Acetyl-CoA [cytosol] + 2 L-Aspartate [cytosol] + 22 ATP [cytosol] + 4 D-Fructose 6-phosphate [cytosol] + 10 L-Glutamate [cytosol] + 2 H2O [cytosol] + 6 NADPH [cytosol] + 4 Ammonium [cytosol] + 2 Phosphoenolpyruvate [cytosol] + 8 Pyruvate [cytosol] + 2 Succinyl-CoA [cytosol] + 2 H2O [periplasm] → 22 ADP [cytosol] + 8 2-Oxoglutarate [cytosol] + 6 CoA [cytosol] + 18 H+ [cytosol] + 6 NADP+ [cytosol] + 20 Phosphate [cytosol] + 4 Diphosphate [cytosol] + 2 Succinate [cytosol] + 2 D-Alanine [periplasm] + two linked disacharide tetrapeptide murein units (uncrosslinked, middle of chain) [periplasm]

17. LMPD_157_murein4px4p_p
   4 Acetyl-CoA [cytosol] + 2 L-Aspartate [cytosol] + 22 ATP [cytosol] + 4 D-Fructose 6-phosphate [cytosol] + 10 L-Glutamate [cytosol] + 2 H2O [cytosol] + 6 NADPH [cytosol] + 4 Ammonium [cytosol] + 2 Phosphoenolpyruvate [cytosol] + 8 Pyruvate [cytosol] + 2 Succinyl-CoA [cytosol] + H2O [periplasm] → 22 ADP [cytosol] + 8 2-Oxoglutarate [cytosol] + 6 CoA [cytosol] + 18 H+ [cytosol] + 6 NADP+ [cytosol] + 20 Phosphate [cytosol] + 4 Diphosphate [cytosol] + 2 Succinate [cytosol] + 2 D-Alanine [periplasm] + two disacharide linked murein units, tetrapeptide corsslinked tetrapeptide (A2pm->D-ala) (middle of chain) [periplasm]

18. LMPD_158_murein4px4px4p_p
   6 Acetyl-CoA [cytosol] + 3 L-Aspartate [cytosol] + 33 ATP [cytosol] + 6 D-Fructose 6-phosphate [cytosol] + 15 L-Glutamate [cytosol] + 3 H2O [cytosol] + 9 NADPH [cytosol] + 6 Ammonium [cytosol] + 3 Phosphoenolpyruvate [cytosol] + 12 Pyruvate [cytosol] + 3 Succinyl-CoA [cytosol] + H2O [periplasm] → 33 ADP [cytosol] + 12 2-Oxoglutarate [cytosol] + 9 CoA [cytosol] + 27 H+ [cytosol] + 9 NADP+ [cytosol] + 30 Phosphate [cytosol] + 6 Diphosphate [cytosol] + 3 Succinate [cytosol] + 3 D-Alanine [periplasm] + three disacharide linked murein units (tetrapeptide crosslinked tetrapeptide (A2pm->D-ala) & tetrapeptide corsslinked tetrapeptide (A2pm->D-ala)) (middle of chain) [periplasm]

19. LMPD_222_pydx5p_c
   D-Erythrose 4-phosphate + Glyceraldehyde 3-phosphate + L-Glutamate + 3 NAD+ + O2 + Pyruvate → 2-Oxoglutarate + 2 CO2 + 4 H+ + H2O + Hydrogen peroxide + 3 NADH + Phosphate + Pyridoxal 5'-phosphate  (cytosol)

20. LMPD_223_pydx5p_c
   D-Erythrose 4-phosphate + Glyceraldehyde 3-phosphate + L-Glutamate + 4 NAD+ + Pyruvate → 2-Oxoglutarate + 2 CO2 + 5 H+ + H2O + 4 NADH + Phosphate + Pyridoxal 5'-phosphate  (cytosol)

21. LMPD_224_q8h2_c
   3 3-Phospho-D-glycerate + 31 ATP + D-Erythrose 4-phosphate + 16 Flavodoxin reduced + 8 Glyceraldehyde 3-phosphate + 3 L-Glutamate + 16 H+ + 8 NADH + 9 NADPH + 1.5 O2 + 2 Phosphoenolpyruvate + 7 Pyruvate + 3 alpha-D-Ribose 5-phosphate → 25 ADP + 3 2-Oxoglutarate + 6 AMP + 9 CO2 + 16 flavodoxin semi oxidized + 3 Glycine + 7 H2O + 3 (2R,4S)-2-methyl-2,3,3,4-tetrahydroxytetrahydrofuran + 8 NAD+ + 9 NADP+ + 10 Phosphate + 22 Diphosphate + Ubiquinol-8  (cytosol)

22. LMPD_225_q8h2_c
   3 3-Phospho-D-glycerate + 33 ATP + D-Erythrose 4-phosphate + 16 Flavodoxin reduced + 8 Glyceraldehyde 3-phosphate + 3 L-Glutamate + 13 H+ + 7 NADH + 9 NADPH + O2 + 2 Phosphoenolpyruvate + 7 Pyruvate + 3 alpha-D-Ribose 5-phosphate → 27 ADP + 3 2-Oxoglutarate + 6 AMP + 9 CO2 + 16 flavodoxin semi oxidized + 3 Glycine + 4 H2O + 3 (2R,4S)-2-methyl-2,3,3,4-tetrahydroxytetrahydrofuran + 7 NAD+ + 9 NADP+ + 12 Phosphate + 22 Diphosphate + Ubiquinol-8  (cytosol)

23. LMPD_226_q8h2_c
   3 3-Phospho-D-glycerate + 37 ATP + D-Erythrose 4-phosphate + 16 Flavodoxin reduced + 8 Glyceraldehyde 3-phosphate + 3 L-Glutamate + 7 H+ + 2 H2O + 5 NADH + 9 NADPH + 2 Phosphoenolpyruvate + 7 Pyruvate + 3 alpha-D-Ribose 5-phosphate → 31 ADP + 3 2-Oxoglutarate + 6 AMP + 9 CO2 + 16 flavodoxin semi oxidized + 3 Glycine + 3 (2R,4S)-2-methyl-2,3,3,4-tetrahydroxytetrahydrofuran + 5 NAD+ + 9 NADP+ + 16 Phosphate + 22 Diphosphate + Ubiquinol-8  (cytosol)

24. LMPD_227_q8h2_c
   34 ATP + D-Erythrose 4-phosphate + 16 Flavodoxin reduced + 3 Formate + 8 Glyceraldehyde 3-phosphate + 25 H+ + 11 NADH + 12 NADPH + 1.5 O2 + 2 Phosphoenolpyruvate + 7 Pyruvate + 3 alpha-D-Ribose 5-phosphate → 28 ADP + 6 AMP + 9 CO2 + 16 flavodoxin semi oxidized + 10 H2O + 3 (2R,4S)-2-methyl-2,3,3,4-tetrahydroxytetrahydrofuran + 11 NAD+ + 12 NADP+ + 10 Phosphate + 22 Diphosphate + Ubiquinol-8  (cytosol)

25. LMPD_228_q8h2_c
   36 ATP + D-Erythrose 4-phosphate + 16 Flavodoxin reduced + 3 Formate + 8 Glyceraldehyde 3-phosphate + 19 H+ + 10 NADH + 12 NADPH + O2 + 2 Phosphoenolpyruvate + 7 Pyruvate + 3 alpha-D-Ribose 5-phosphate → 33 ADP + 3 AMP + 9 CO2 + 16 flavodoxin semi oxidized + 7 H2O + 3 (2R,4S)-2-methyl-2,3,3,4-tetrahydroxytetrahydrofuran + 10 NAD+ + 12 NADP+ + 15 Phosphate + 19 Diphosphate + Ubiquinol-8  (cytosol)

26. LMPD_229_q8h2_c
   36 ATP + D-Erythrose 4-phosphate + 16 Flavodoxin reduced + 3 Formate + 8 Glyceraldehyde 3-phosphate + 22 H+ + 10 NADH + 12 NADPH + O2 + 2 Phosphoenolpyruvate + 7 Pyruvate + 3 alpha-D-Ribose 5-phosphate → 30 ADP + 6 AMP + 9 CO2 + 16 flavodoxin semi oxidized + 7 H2O + 3 (2R,4S)-2-methyl-2,3,3,4-tetrahydroxytetrahydrofuran + 10 NAD+ + 12 NADP+ + 12 Phosphate + 22 Diphosphate + Ubiquinol-8  (cytosol)

27. LMPD_230_q8h2_c
   40 ATP + D-Erythrose 4-phosphate + 16 Flavodoxin reduced + 3 Formate + 8 Glyceraldehyde 3-phosphate + 13 H+ + 8 NADH + 12 NADPH + 2 Phosphoenolpyruvate + 7 Pyruvate + 3 alpha-D-Ribose 5-phosphate → 37 ADP + 3 AMP + 9 CO2 + 16 flavodoxin semi oxidized + H2O + 3 (2R,4S)-2-methyl-2,3,3,4-tetrahydroxytetrahydrofuran + 8 NAD+ + 12 NADP+ + 19 Phosphate + 19 Diphosphate + Ubiquinol-8  (cytosol)

28. LMPD_231_q8h2_c
   40 ATP + D-Erythrose 4-phosphate + 16 Flavodoxin reduced + 3 Formate + 8 Glyceraldehyde 3-phosphate + 16 H+ + 8 NADH + 12 NADPH + 2 Phosphoenolpyruvate + 7 Pyruvate + 3 alpha-D-Ribose 5-phosphate → 34 ADP + 6 AMP + 9 CO2 + 16 flavodoxin semi oxidized + H2O + 3 (2R,4S)-2-methyl-2,3,3,4-tetrahydroxytetrahydrofuran + 8 NAD+ + 12 NADP+ + 16 Phosphate + 22 Diphosphate + Ubiquinol-8  (cytosol)

29. LMPD_232_q8h2_c
   6 3-Phospho-D-glycerate + 70 ATP + 2 D-Erythrose 4-phosphate + 32 Flavodoxin reduced + 16 Glyceraldehyde 3-phosphate + 6 L-Glutamate + 20 H+ + 12 NADH + 18 NADPH + O2 + 4 Phosphoenolpyruvate + 14 Pyruvate + 6 alpha-D-Ribose 5-phosphate → 58 ADP + 6 2-Oxoglutarate + 12 AMP + 18 CO2 + 32 flavodoxin semi oxidized + 6 Glycine + 2 H2O + 6 (2R,4S)-2-methyl-2,3,3,4-tetrahydroxytetrahydrofuran + 12 NAD+ + 18 NADP+ + 28 Phosphate + 44 Diphosphate + 2 Ubiquinol-8  (cytosol)

30. LMPD_233_q8h2_c
   76 ATP + 2 D-Erythrose 4-phosphate + 32 Flavodoxin reduced + 6 Formate + 16 Glyceraldehyde 3-phosphate + 32 H+ + 18 NADH + 24 NADPH + O2 + 4 Phosphoenolpyruvate + 14 Pyruvate + 6 alpha-D-Ribose 5-phosphate → 70 ADP + 6 AMP + 18 CO2 + 32 flavodoxin semi oxidized + 8 H2O + 6 (2R,4S)-2-methyl-2,3,3,4-tetrahydroxytetrahydrofuran + 18 NAD+ + 24 NADP+ + 34 Phosphate + 38 Diphosphate + 2 Ubiquinol-8  (cytosol)

31. LMPD_234_q8h2_c
   76 ATP + 2 D-Erythrose 4-phosphate + 32 Flavodoxin reduced + 6 Formate + 16 Glyceraldehyde 3-phosphate + 38 H+ + 18 NADH + 24 NADPH + O2 + 4 Phosphoenolpyruvate + 14 Pyruvate + 6 alpha-D-Ribose 5-phosphate → 64 ADP + 12 AMP + 18 CO2 + 32 flavodoxin semi oxidized + 8 H2O + 6 (2R,4S)-2-methyl-2,3,3,4-tetrahydroxytetrahydrofuran + 18 NAD+ + 24 NADP+ + 28 Phosphate + 44 Diphosphate + 2 Ubiquinol-8  (cytosol)

32. LMPD_247_thmpp_c
   2 3-Phospho-D-glycerate + Acetyl-CoA + 14 ATP + D-Erythrose 4-phosphate + Glyceraldehyde 3-phosphate + 3 L-Glutamate + 4 H2O + 4 NAD+ + 5 NADPH + 2 Ammonium + 2 Phosphoenolpyruvate + Pyruvate + 2 alpha-D-Ribose 5-phosphate + Sulfate + Reduced thioredoxin → p-Cresol + 5'-deoxyribose + Acetate + 8 ADP + 3 2-Oxoglutarate + L-Alanine + 6 AMP + 3 CO2 + CoA + 2 Formate + 13 H+ + 4 NADH + 5 NADP+ + 14 Phosphate + 6 Diphosphate + Thiamine diphosphate + Oxidized thioredoxin  (cytosol)

33. LMPD_22_5mthf_c
   3-Phospho-D-glycerate + L-Aspartate + 17 ATP + CO2 + D-Erythrose 4-phosphate + Formate + 2 L-Glutamate + 8 H2O + 2 NAD+ + 2 NADPH + 4 Ammonium + 2 Phosphoenolpyruvate + alpha-D-Ribose 5-phosphate → 5-Methyltetrahydrofolate + 13 ADP + 2-Oxoglutarate + 4 AMP + Fumarate + Glycolate + 23 H+ + 2 NADH + 2 NADP+ + 18 Phosphate + 4 Diphosphate + Pyruvate  (cytosol)

34. LMPD_248_thmpp_c
   2 3-Phospho-D-glycerate + Acetyl-CoA + 15 ATP + D-Erythrose 4-phosphate + Glyceraldehyde 3-phosphate + 3 L-Glutamate + 4 H2O + 4 NAD+ + 5 NADPH + 2 Ammonium + 2 Phosphoenolpyruvate + Pyruvate + 2 alpha-D-Ribose 5-phosphate + Sulfate + Reduced thioredoxin → p-Cresol + 5'-deoxyribose + Acetate + 10 ADP + 3 2-Oxoglutarate + L-Alanine + 5 AMP + 3 CO2 + CoA + 2 Formate + 13 H+ + 4 NADH + 5 NADP+ + 14 Phosphate + 6 Diphosphate + Thiamine diphosphate + Oxidized thioredoxin  (cytosol)

35. LMPD_23_5mthf_c
   3-Phospho-D-glycerate + L-Aspartate + 18 ATP + CO2 + D-Erythrose 4-phosphate + Formate + 2 L-Glutamate + 8 H2O + 2 NAD+ + 2 NADPH + 4 Ammonium + 2 Phosphoenolpyruvate + alpha-D-Ribose 5-phosphate → 5-Methyltetrahydrofolate + 15 ADP + 2-Oxoglutarate + 3 AMP + Fumarate + Glycolate + 23 H+ + 2 NADH + 2 NADP+ + 18 Phosphate + 4 Diphosphate + Pyruvate  (cytosol)

36. LMPD_252_udcpdp_c
   33 ATP + 22 Flavodoxin reduced + 11 Glyceraldehyde 3-phosphate + 33 H+ + 11 NADH + 11 NADPH + 11 Pyruvate → 33 ADP + 11 CO2 + 22 flavodoxin semi oxidized + 22 H2O + 11 NAD+ + 11 NADP+ + 21 Diphosphate + Undecaprenyl diphosphate  (cytosol)

37. LMPD_254_val-L_c
   L-Glutamate + 2 H+ + NADPH + 2 Pyruvate → 2-Oxoglutarate + CO2 + H2O + NADP+ + L-Valine  (cytosol)

38. LMPD_28_adocbl_c
   3-Phospho-D-glycerate [cytosol] + 2 L-Aspartate [cytosol] + 11 ATP [cytosol] + CO2 [cytosol] + Formate [cytosol] + L-Glutamate [cytosol] + 4 H2O [cytosol] + NAD+ [cytosol] + NADP+ [cytosol] + 2 Ammonium [cytosol] + alpha-D-Ribose 5-phosphate [cytosol] + Cob(I)alamin [periplasm] → Adenosylcobalamin [cytosol] + 8 ADP [cytosol] + 2-Oxoglutarate [cytosol] + 3 AMP [cytosol] + 2 Fumarate [cytosol] + 15 H+ [cytosol] + NADH [cytosol] + NADPH [cytosol] + 11 Phosphate [cytosol] + Diphosphate [cytosol] + Inorganic triphosphate [cytosol]

39. LMPD_29_adocbl_c
   3-Phospho-D-glycerate [cytosol] + 2 L-Aspartate [cytosol] + 12 ATP [cytosol] + CO2 [cytosol] + Formate [cytosol] + L-Glutamate [cytosol] + 4 H2O [cytosol] + NAD+ [cytosol] + NADP+ [cytosol] + 2 Ammonium [cytosol] + alpha-D-Ribose 5-phosphate [cytosol] + Cob(I)alamin [periplasm] → Adenosylcobalamin [cytosol] + 10 ADP [cytosol] + 2-Oxoglutarate [cytosol] + 2 AMP [cytosol] + 2 Fumarate [cytosol] + 15 H+ [cytosol] + NADH [cytosol] + NADPH [cytosol] + 11 Phosphate [cytosol] + Diphosphate [cytosol] + Inorganic triphosphate [cytosol]

40. LMPD_31_amet_c
   2 3-Phospho-D-glycerate + Acetyl-CoA + 3 L-Aspartate + 14 ATP + CO2 + 2 Formate + 2 L-Glutamate + 4 H2O + NAD+ + 5 NADPH + Ammonium + alpha-D-Ribose 5-phosphate + Sulfate + Succinyl-CoA + Reduced thioredoxin → Acetate + 9 ADP + 2 2-Oxoglutarate + S-Adenosyl-L-methionine + 5 AMP + 2 CoA + 2 Fumarate + 12 H+ + NADH + 5 NADP+ + 16 Phosphate + 3 Diphosphate + Pyruvate + Succinate + Oxidized thioredoxin  (cytosol)

41. LMPD_32_amet_c
   2 3-Phospho-D-glycerate + Acetyl-CoA + 3 L-Aspartate + 16 ATP + CO2 + 2 Formate + 2 L-Glutamate + 4 H2O + NAD+ + 5 NADPH + Ammonium + alpha-D-Ribose 5-phosphate + Sulfate + Succinyl-CoA + Reduced thioredoxin → Acetate + 13 ADP + 2 2-Oxoglutarate + S-Adenosyl-L-methionine + 3 AMP + 2 CoA + 2 Fumarate + 12 H+ + NADH + 5 NADP+ + 16 Phosphate + 3 Diphosphate + Pyruvate + Succinate + Oxidized thioredoxin  (cytosol)

42. LMPD_37_bmocogdp_c
   8 3-Phospho-D-glycerate + 4 Acetyl-CoA + 4 L-Aspartate + 62 ATP + 4 CO2 + 4 Formate + 8 L-Glutamate + 21 H2O + Molybdate + 8 NAD+ + 8 NADPH + 12 Ammonium + 4 alpha-D-Ribose 5-phosphate + 4 Sulfate + 4 Reduced thioredoxin → 4 Acetate + 36 ADP + 8 2-Oxoglutarate + 4 L-Alanine + 26 AMP + bis-molybdopterin guanine dinucleotide + 4 CoA + 4 Fumarate + 64 H+ + 8 NADH + 8 NADP+ + 52 Phosphate + 22 Diphosphate + 4 Oxidized thioredoxin  (cytosol)

43. LMPD_38_bmocogdp_c
   8 3-Phospho-D-glycerate + 4 Acetyl-CoA + 4 L-Aspartate + 70 ATP + 4 CO2 + 4 Formate + 8 L-Glutamate + 21 H2O + Molybdate + 8 NAD+ + 8 NADPH + 12 Ammonium + 4 alpha-D-Ribose 5-phosphate + 4 Sulfate + 4 Reduced thioredoxin → 4 Acetate + 52 ADP + 8 2-Oxoglutarate + 4 L-Alanine + 18 AMP + bis-molybdopterin guanine dinucleotide + 4 CoA + 4 Fumarate + 64 H+ + 8 NADH + 8 NADP+ + 52 Phosphate + 22 Diphosphate + 4 Oxidized thioredoxin  (cytosol)

44. LMPD_39_btn_c
   4 3-Phospho-D-glycerate [cytosol] + 5 Acetyl-CoA [cytosol] + 3 L-Aspartate [cytosol] + 24 ATP [cytosol] + 2 CO2 [cytosol] + 2 Formate [cytosol] + 4 L-Glutamate [cytosol] + 11 H2O [cytosol] + 2 NAD+ [cytosol] + 12 NADPH [cytosol] + Ammonium [cytosol] + 3 alpha-D-Ribose 5-phosphate [cytosol] + 2 Sulfate [cytosol] + Succinyl-CoA [cytosol] + 2 Reduced thioredoxin [cytosol] → 5'-deoxyribose [cytosol] + 2 Acetate [cytosol] + 13 ADP [cytosol] + 4 2-Oxoglutarate [cytosol] + S-Adenosyl-4-methylthio-2-oxobutanoate [cytosol] + 11 AMP [cytosol] + Biotin [cytosol] + 6 CoA [cytosol] + 2 Fumarate [cytosol] + Glycine [cytosol] + 17 H+ [cytosol] + (2R,4S)-2-methyl-2,3,3,4-tetrahydroxytetrahydrofuran [cytosol] + 2 NADH [cytosol] + 12 NADP+ [cytosol] + 26 Phosphate [cytosol] + 8 Diphosphate [cytosol] + Pyruvate [cytosol] + Succinate [cytosol] + 2 Oxidized thioredoxin [cytosol] + Methanol [periplasm]

45. LMPD_40_btn_c
   4 3-Phospho-D-glycerate [cytosol] + 5 Acetyl-CoA [cytosol] + 3 L-Aspartate [cytosol] + 25 ATP [cytosol] + 2 CO2 [cytosol] + 2 Formate [cytosol] + 4 L-Glutamate [cytosol] + 12 H2O [cytosol] + 2 NAD+ [cytosol] + 12 NADPH [cytosol] + Ammonium [cytosol] + 3 alpha-D-Ribose 5-phosphate [cytosol] + 2 Sulfate [cytosol] + Succinyl-CoA [cytosol] + 2 Reduced thioredoxin [cytosol] → 5'-deoxyribose [cytosol] + 2 Acetate [cytosol] + 14 ADP [cytosol] + 4 2-Oxoglutarate [cytosol] + S-Adenosyl-4-methylthio-2-oxobutanoate [cytosol] + 11 AMP [cytosol] + Biotin [cytosol] + 6 CoA [cytosol] + 2 Fumarate [cytosol] + Glycine [cytosol] + 18 H+ [cytosol] + (2R,4S)-2-methyl-2,3,3,4-tetrahydroxytetrahydrofuran [cytosol] + 2 NADH [cytosol] + 12 NADP+ [cytosol] + 27 Phosphate [cytosol] + 8 Diphosphate [cytosol] + Pyruvate [cytosol] + Succinate [cytosol] + 2 Oxidized thioredoxin [cytosol] + Methanol [periplasm]

46. LMPD_41_btn_c
   4 3-Phospho-D-glycerate [cytosol] + 5 Acetyl-CoA [cytosol] + 3 L-Aspartate [cytosol] + 27 ATP [cytosol] + 2 CO2 [cytosol] + 2 Formate [cytosol] + 4 L-Glutamate [cytosol] + 11 H2O [cytosol] + 2 NAD+ [cytosol] + 12 NADPH [cytosol] + Ammonium [cytosol] + 3 alpha-D-Ribose 5-phosphate [cytosol] + 2 Sulfate [cytosol] + Succinyl-CoA [cytosol] + 2 Reduced thioredoxin [cytosol] → 5'-deoxyribose [cytosol] + 2 Acetate [cytosol] + 19 ADP [cytosol] + 4 2-Oxoglutarate [cytosol] + S-Adenosyl-4-methylthio-2-oxobutanoate [cytosol] + 8 AMP [cytosol] + Biotin [cytosol] + 6 CoA [cytosol] + 2 Fumarate [cytosol] + Glycine [cytosol] + 17 H+ [cytosol] + (2R,4S)-2-methyl-2,3,3,4-tetrahydroxytetrahydrofuran [cytosol] + 2 NADH [cytosol] + 12 NADP+ [cytosol] + 26 Phosphate [cytosol] + 8 Diphosphate [cytosol] + Pyruvate [cytosol] + Succinate [cytosol] + 2 Oxidized thioredoxin [cytosol] + Methanol [periplasm]

47. LMPD_42_btn_c
   4 3-Phospho-D-glycerate [cytosol] + 5 Acetyl-CoA [cytosol] + 3 L-Aspartate [cytosol] + 28 ATP [cytosol] + 2 CO2 [cytosol] + 2 Formate [cytosol] + 4 L-Glutamate [cytosol] + 12 H2O [cytosol] + 2 NAD+ [cytosol] + 12 NADPH [cytosol] + Ammonium [cytosol] + 3 alpha-D-Ribose 5-phosphate [cytosol] + 2 Sulfate [cytosol] + Succinyl-CoA [cytosol] + 2 Reduced thioredoxin [cytosol] → 5'-deoxyribose [cytosol] + 2 Acetate [cytosol] + 20 ADP [cytosol] + 4 2-Oxoglutarate [cytosol] + S-Adenosyl-4-methylthio-2-oxobutanoate [cytosol] + 8 AMP [cytosol] + Biotin [cytosol] + 6 CoA [cytosol] + 2 Fumarate [cytosol] + Glycine [cytosol] + 18 H+ [cytosol] + (2R,4S)-2-methyl-2,3,3,4-tetrahydroxytetrahydrofuran [cytosol] + 2 NADH [cytosol] + 12 NADP+ [cytosol] + 27 Phosphate [cytosol] + 8 Diphosphate [cytosol] + Pyruvate [cytosol] + Succinate [cytosol] + 2 Oxidized thioredoxin [cytosol] + Methanol [periplasm]

48. LMPD_43_btn_c
   6 3-Phospho-D-glycerate [cytosol] + 6 Acetyl-CoA [cytosol] + 8 L-Aspartate [cytosol] + 45 ATP [cytosol] + 4 CO2 [cytosol] + 6 Formate [cytosol] + 6 L-Glutamate [cytosol] + 16 H2O [cytosol] + 3 NAD+ [cytosol] + 17 NADPH [cytosol] + 4 Ammonium [cytosol] + 3 alpha-D-Ribose 5-phosphate [cytosol] + 3 Sulfate [cytosol] + 2 Succinyl-CoA [cytosol] + 3 Reduced thioredoxin [cytosol] → 5'-deoxyribose [cytosol] + 3 Acetate [cytosol] + 30 ADP [cytosol] + 6 2-Oxoglutarate [cytosol] + S-Adenosyl-4-methylthio-2-oxobutanoate [cytosol] + 15 AMP [cytosol] + Biotin [cytosol] + 8 CoA [cytosol] + 6 Fumarate [cytosol] + 39 H+ [cytosol] + L-Methionine [cytosol] + (2R,4S)-2-methyl-2,3,3,4-tetrahydroxytetrahydrofuran [cytosol] + 3 NADH [cytosol] + 17 NADP+ [cytosol] + 51 Phosphate [cytosol] + 9 Diphosphate [cytosol] + 2 Pyruvate [cytosol] + 2 Succinate [cytosol] + 3 Oxidized thioredoxin [cytosol] + 2 H+ [periplasm] + Methanol [periplasm] + 2 Adenine [periplasm]

49. LMPD_44_btn_c
   6 3-Phospho-D-glycerate [cytosol] + 6 Acetyl-CoA [cytosol] + 8 L-Aspartate [cytosol] + 46 ATP [cytosol] + 4 CO2 [cytosol] + 6 Formate [cytosol] + 6 L-Glutamate [cytosol] + 17 H2O [cytosol] + 3 NAD+ [cytosol] + 17 NADPH [cytosol] + 4 Ammonium [cytosol] + 3 alpha-D-Ribose 5-phosphate [cytosol] + 3 Sulfate [cytosol] + 2 Succinyl-CoA [cytosol] + 3 Reduced thioredoxin [cytosol] → 5'-deoxyribose [cytosol] + 3 Acetate [cytosol] + 31 ADP [cytosol] + 6 2-Oxoglutarate [cytosol] + S-Adenosyl-4-methylthio-2-oxobutanoate [cytosol] + 15 AMP [cytosol] + Biotin [cytosol] + 8 CoA [cytosol] + 6 Fumarate [cytosol] + 40 H+ [cytosol] + L-Methionine [cytosol] + (2R,4S)-2-methyl-2,3,3,4-tetrahydroxytetrahydrofuran [cytosol] + 3 NADH [cytosol] + 17 NADP+ [cytosol] + 52 Phosphate [cytosol] + 9 Diphosphate [cytosol] + 2 Pyruvate [cytosol] + 2 Succinate [cytosol] + 3 Oxidized thioredoxin [cytosol] + 2 H+ [periplasm] + Methanol [periplasm] + 2 Adenine [periplasm]

50. LMPD_45_btn_c
   6 3-Phospho-D-glycerate [cytosol] + 6 Acetyl-CoA [cytosol] + 8 L-Aspartate [cytosol] + 51 ATP [cytosol] + 4 CO2 [cytosol] + 6 Formate [cytosol] + 6 L-Glutamate [cytosol] + 16 H2O [cytosol] + 3 NAD+ [cytosol] + 17 NADPH [cytosol] + 4 Ammonium [cytosol] + 3 alpha-D-Ribose 5-phosphate [cytosol] + 3 Sulfate [cytosol] + 2 Succinyl-CoA [cytosol] + 3 Reduced thioredoxin [cytosol] → 5'-deoxyribose [cytosol] + 3 Acetate [cytosol] + 42 ADP [cytosol] + 6 2-Oxoglutarate [cytosol] + S-Adenosyl-4-methylthio-2-oxobutanoate [cytosol] + 9 AMP [cytosol] + Biotin [cytosol] + 8 CoA [cytosol] + 6 Fumarate [cytosol] + 39 H+ [cytosol] + L-Methionine [cytosol] + (2R,4S)-2-methyl-2,3,3,4-tetrahydroxytetrahydrofuran [cytosol] + 3 NADH [cytosol] + 17 NADP+ [cytosol] + 51 Phosphate [cytosol] + 9 Diphosphate [cytosol] + 2 Pyruvate [cytosol] + 2 Succinate [cytosol] + 3 Oxidized thioredoxin [cytosol] + 2 H+ [periplasm] + Methanol [periplasm] + 2 Adenine [periplasm]

51. LMPD_47_btn_c
   6 3-Phospho-D-glycerate [cytosol] + 6 Acetyl-CoA [cytosol] + 8 L-Aspartate [cytosol] + 52 ATP [cytosol] + 4 CO2 [cytosol] + 6 Formate [cytosol] + 6 L-Glutamate [cytosol] + 17 H2O [cytosol] + 3 NAD+ [cytosol] + 17 NADPH [cytosol] + 4 Ammonium [cytosol] + 3 alpha-D-Ribose 5-phosphate [cytosol] + 3 Sulfate [cytosol] + 2 Succinyl-CoA [cytosol] + 3 Reduced thioredoxin [cytosol] → 5'-deoxyribose [cytosol] + 3 Acetate [cytosol] + 43 ADP [cytosol] + 6 2-Oxoglutarate [cytosol] + S-Adenosyl-4-methylthio-2-oxobutanoate [cytosol] + 9 AMP [cytosol] + Biotin [cytosol] + 8 CoA [cytosol] + 6 Fumarate [cytosol] + 40 H+ [cytosol] + L-Methionine [cytosol] + (2R,4S)-2-methyl-2,3,3,4-tetrahydroxytetrahydrofuran [cytosol] + 3 NADH [cytosol] + 17 NADP+ [cytosol] + 52 Phosphate [cytosol] + 9 Diphosphate [cytosol] + 2 Pyruvate [cytosol] + 2 Succinate [cytosol] + 3 Oxidized thioredoxin [cytosol] + 2 H+ [periplasm] + Methanol [periplasm] + 2 Adenine [periplasm]

52. LMPD_96_datp_c
   3-Phospho-D-glycerate + 2 L-Aspartate + 10 ATP + CO2 + 2 Flavodoxin reduced + Formate + L-Glutamate + 2 H2O + NAD+ + NADP+ + 2 Ammonium + alpha-D-Ribose 5-phosphate → 7 ADP + 2-Oxoglutarate + 3 AMP + dATP + 2 flavodoxin semi oxidized + 2 Fumarate + 15 H+ + NADH + NADPH + 10 Phosphate + Diphosphate  (cytosol)

53. LMPD_97_datp_c
   3-Phospho-D-glycerate + 2 L-Aspartate + 11 ATP + CO2 + 2 Flavodoxin reduced + Formate + L-Glutamate + 2 H2O + NAD+ + NADP+ + 2 Ammonium + alpha-D-Ribose 5-phosphate → 9 ADP + 2-Oxoglutarate + 2 AMP + dATP + 2 flavodoxin semi oxidized + 2 Fumarate + 15 H+ + NADH + NADPH + 10 Phosphate + Diphosphate  (cytosol)

54. LMPD_102_dgtp_c
   3-Phospho-D-glycerate + L-Aspartate + 12 ATP + CO2 + 2 Flavodoxin reduced + Formate + L-Glutamate + 4 H2O + 2 NAD+ + NADP+ + 3 Ammonium + alpha-D-Ribose 5-phosphate → 9 ADP + 2-Oxoglutarate + 3 AMP + dGTP + 2 flavodoxin semi oxidized + Fumarate + 16 H+ + 2 NADH + NADPH + 10 Phosphate + 2 Diphosphate  (cytosol)

55. LMPD_103_dgtp_c
   3-Phospho-D-glycerate + L-Aspartate + 13 ATP + CO2 + 2 Flavodoxin reduced + Formate + L-Glutamate + 4 H2O + 2 NAD+ + NADP+ + 3 Ammonium + alpha-D-Ribose 5-phosphate → 11 ADP + 2-Oxoglutarate + 2 AMP + dGTP + 2 flavodoxin semi oxidized + Fumarate + 16 H+ + 2 NADH + NADPH + 10 Phosphate + 2 Diphosphate  (cytosol)

56. LMPD_104_dgtp_c
   3-Phospho-D-glycerate + L-Aspartate + 13 ATP + CO2 + Formate + L-Glutamate + 4 H2O + 2 NAD+ + NADP+ + 3 Ammonium + alpha-D-Ribose 5-phosphate + Reduced thioredoxin → 11 ADP + 2-Oxoglutarate + 2 AMP + dGTP + Fumarate + 16 H+ + 2 NADH + NADPH + 10 Phosphate + 2 Diphosphate + Oxidized thioredoxin  (cytosol)

57. LMPD_105_dttp_c
   L-Aspartate + 7 ATP + 2 Flavodoxin reduced + Formate + H+ + 2 NADPH + Ammonium + Orotate + alpha-D-Ribose 5-phosphate → 6 ADP + AMP + (S)-Dihydroorotate + dTTP + 2 flavodoxin semi oxidized + 2 H2O + 2 NADP+ + 2 Phosphate + 2 Diphosphate  (cytosol)

58. LMPD_106_dttp_c
   L-Aspartate + 7 ATP + Formate + H+ + 2 NADPH + Ammonium + Orotate + alpha-D-Ribose 5-phosphate + Reduced thioredoxin → 6 ADP + AMP + (S)-Dihydroorotate + dTTP + 2 H2O + 2 NADP+ + 2 Phosphate + 2 Diphosphate + Oxidized thioredoxin  (cytosol)

59. LMPD_108_fad_c
   2 3-Phospho-D-glycerate + 3 L-Aspartate + 23 ATP + 2 CO2 + 2 3,4-dihydroxy-2-butanone 4-phosphate + Formate + 2 L-Glutamate + 9 H2O + 3 NAD+ + NADP+ + 4 Ammonium + 2 alpha-D-Ribose 5-phosphate → 17 ADP + 2 2-Oxoglutarate + 6 AMP + FAD + 3 Fumarate + 33 H+ + 3 NADH + NADPH + 23 Phosphate + 5 Diphosphate  (cytosol)

60. LMPD_109_fad_c
   2 3-Phospho-D-glycerate + 3 L-Aspartate + 25 ATP + 2 CO2 + 2 3,4-dihydroxy-2-butanone 4-phosphate + Formate + 2 L-Glutamate + 9 H2O + 3 NAD+ + NADP+ + 4 Ammonium + 2 alpha-D-Ribose 5-phosphate → 21 ADP + 2 2-Oxoglutarate + 4 AMP + FAD + 3 Fumarate + 33 H+ + 3 NADH + NADPH + 23 Phosphate + 5 Diphosphate  (cytosol)

61. LMPD_114_GAM_c
   3-Phospho-D-glycerate + 2 L-Aspartate + 10 ATP + CO2 + Formate + L-Glutamate + 3 H2O + NAD+ + NADP+ + 2 Ammonium + alpha-D-Ribose 5-phosphate → 9 ADP + 2-Oxoglutarate + 2 AMP + 2 Fumarate + 15 H+ + NADH + NADPH + 10 Phosphate + Diphosphate  (cytosol)

62. LMPD_115_GAM_c
   3-Phospho-D-glycerate + 2 L-Aspartate + 9 ATP + CO2 + Formate + L-Glutamate + 3 H2O + NAD+ + NADP+ + 2 Ammonium + alpha-D-Ribose 5-phosphate → 7 ADP + 2-Oxoglutarate + 3 AMP + 2 Fumarate + 15 H+ + NADH + NADPH + 10 Phosphate + Diphosphate  (cytosol)

63. LMPD_122_gtp_c
   3-Phospho-D-glycerate + L-Aspartate + 12 ATP + CO2 + Formate + L-Glutamate + 5 H2O + 2 NAD+ + NADP+ + 3 Ammonium + alpha-D-Ribose 5-phosphate → 9 ADP + 2-Oxoglutarate + 3 AMP + Fumarate + GTP + 16 H+ + 2 NADH + NADPH + 10 Phosphate + 2 Diphosphate  (cytosol)

64. LMPD_123_gtp_c
   3-Phospho-D-glycerate + L-Aspartate + 13 ATP + CO2 + Formate + L-Glutamate + 5 H2O + 2 NAD+ + NADP+ + 3 Ammonium + alpha-D-Ribose 5-phosphate → 11 ADP + 2-Oxoglutarate + 2 AMP + Fumarate + GTP + 16 H+ + 2 NADH + NADPH + 10 Phosphate + 2 Diphosphate  (cytosol)

65. LMPD_126_his-L_c
   L-Aspartate + 4 ATP + Formate + L-Glutamate + 2 H2O + 2 NAD+ + Ammonium + alpha-D-Ribose 5-phosphate → ADP + 2-Oxoglutarate + 3 AMP + Fumarate + 8 H+ + L-Histidine + 2 NADH + 4 Phosphate + 2 Diphosphate  (cytosol)

66. LMPD_127_his-L_c
   L-Aspartate + 5 ATP + Formate + L-Glutamate + 2 H2O + 2 NAD+ + Ammonium + alpha-D-Ribose 5-phosphate → 3 ADP + 2-Oxoglutarate + 2 AMP + Fumarate + 8 H+ + L-Histidine + 2 NADH + 4 Phosphate + 2 Diphosphate  (cytosol)

67. LMPD_139_mlthf_c
   3-Phospho-D-glycerate + L-Aspartate + 17 ATP + CO2 + D-Erythrose 4-phosphate + Formate + 2 L-Glutamate + 8 H2O + 3 NAD+ + 2 NADPH + 4 Ammonium + 2 Phosphoenolpyruvate + alpha-D-Ribose 5-phosphate → 13 ADP + 2-Oxoglutarate + 4 AMP + Fumarate + Glycolate + 24 H+ + 5,10-Methylenetetrahydrofolate + 3 NADH + 2 NADP+ + 18 Phosphate + 4 Diphosphate + Pyruvate  (cytosol)

68. LMPD_140_mlthf_c
   3-Phospho-D-glycerate + L-Aspartate + 18 ATP + CO2 + D-Erythrose 4-phosphate + Formate + 2 L-Glutamate + 8 H2O + 3 NAD+ + 2 NADPH + 4 Ammonium + 2 Phosphoenolpyruvate + alpha-D-Ribose 5-phosphate → 15 ADP + 2-Oxoglutarate + 3 AMP + Fumarate + Glycolate + 24 H+ + 5,10-Methylenetetrahydrofolate + 3 NADH + 2 NADP+ + 18 Phosphate + 4 Diphosphate + Pyruvate  (cytosol)

69. LMPD_141_mococdp_c
   3 3-Phospho-D-glycerate + 2 Acetyl-CoA + 2 L-Aspartate + 25 ATP + CO2 + Formate + 3 L-Glutamate + 5 H2O + Molybdate + 2 NAD+ + 5 NADPH + 5 Ammonium + Orotate + 2 alpha-D-Ribose 5-phosphate + 2 Sulfate + 2 Reduced thioredoxin → 2 Acetate + 14 ADP + 3 2-Oxoglutarate + 2 L-Alanine + 11 AMP + 2 CoA + (S)-Dihydroorotate + Fumarate + 19 H+ + molybdopterin cytosine dinucleotide + 2 NADH + 5 NADP+ + 19 Phosphate + 10 Diphosphate + 2 Oxidized thioredoxin  (cytosol)

70. LMPD_142_mococdp_c
   3 3-Phospho-D-glycerate + 2 Acetyl-CoA + 2 L-Aspartate + 27 ATP + CO2 + Formate + 3 L-Glutamate + 7 H2O + Molybdate + 2 NAD+ + 5 NADPH + 5 Ammonium + Orotate + 2 alpha-D-Ribose 5-phosphate + 2 Sulfate + 2 Reduced thioredoxin → 2 Acetate + 16 ADP + 3 2-Oxoglutarate + 2 L-Alanine + 11 AMP + 2 CoA + (S)-Dihydroorotate + Fumarate + 21 H+ + molybdopterin cytosine dinucleotide + 2 NADH + 5 NADP+ + 21 Phosphate + 10 Diphosphate + 2 Oxidized thioredoxin  (cytosol)

71. LMPD_143_mococdp_c
   3 3-Phospho-D-glycerate + 2 Acetyl-CoA + 2 L-Aspartate + 28 ATP + CO2 + Formate + 3 L-Glutamate + 5 H2O + Molybdate + 2 NAD+ + 5 NADPH + 5 Ammonium + Orotate + 2 alpha-D-Ribose 5-phosphate + 2 Sulfate + 2 Reduced thioredoxin → 2 Acetate + 20 ADP + 3 2-Oxoglutarate + 2 L-Alanine + 8 AMP + 2 CoA + (S)-Dihydroorotate + Fumarate + 19 H+ + molybdopterin cytosine dinucleotide + 2 NADH + 5 NADP+ + 19 Phosphate + 10 Diphosphate + 2 Oxidized thioredoxin  (cytosol)